# Quorum sensing - Xenorhabdus nematophila AN6/1
KEGG pathway xnm02024
Organism: Xenorhabdus nematophila AN6/1 (Prokaryotes > Bacteria > Enterobacteria > Xenorhabdus)
The steps and any description are KEGG's general ones. This genome's genes are matched to them by orthology.
Class: Cellular Processes > Cellular community - prokaryotes

[Interactions and regulation (reference wiring, genes placed by orthology)]
- yfhK activates yfhA by phosphorylation.
- luxS is linked to R-THMF (relation type not given).
- crp induces expression of zur.

[Genes]
- luxS (XNC2_1240): quorum-sensing protein, produces autoinducer-acyl-homoserine lactone-signaling molecules [K07173; EC 4.4.1.21]
- hfq (XNC2_0445): host factor I for bacteriophage Q beta replication, plays a role in degradation of RNA transcripts [K03666]
- trpE (XNC2_2341): anthranilate synthase component I [K01657; EC 4.1.3.27]
- aroF (XNC2_1249): 3-deoxy-D-arabinoheptulosonate-7-phosphate synthase (DAHP synthetase), tyrosine-repressible [K01626; EC 2.5.1.54]
- aroG (XNC2_1387): 3-deoxy-D-arabinoheptulosonate-7-phosphate synthase (DAHP synthetase, phenylalanine-repressible) [K01626; EC 2.5.1.54]
- yfhK (XNC2_3163): putative sensory kinase in regulatory system [K07711; EC 2.7.13.3]
- yfhA (XNC2_3165): putative response regulator in two-component regulatory system (EBP family) [K07715]
- flhD (XNC2_1582): transcriptional regulator of flagellar class II biosynthesis, anaerobic respiration and the Entner-Doudoroff pathway, tetramer with FlhC [K02403]
- flhC (XNC2_1581): transcriptional regulator of flagellar class II biosynthesis, anaerobic respiration and the Entner-Doudoroff pathway, tetramer with FlhD [K02402]
- kdpE (XNC2_1355): response regulator in two-component regulatory system with KdpD, regulation of potassium translocation (OmpR family) [K07667]
- XNC2_1970: Pyridoxal-dependent decarboxylase [K01580; EC 4.1.1.15]
- ydeV (XNC2_4172): putative sugar kinase, actin-like ATPase domain [K11216; EC 2.7.1.189]
- lsrF (XNC2_4174): putative aldolase with ribulose-phoshate binding barrel [K08321; EC 2.3.1.245]
- XNC2_4175: conserved hypothetical protein [K11530; EC 5.3.1.32]
- hypothetical protein (XNC2_0249): putative exported protein [K01999]
- livK (XNC2_0659): high-affinity branched-chain amino acid transport protein (ABC superfamily, peri_bind) [K01999]
- livH (XNC2_0660): high-affinity branched-chain amino acid transport protein (ABC superfamily, membrane) [K01997]
- livM (XNC2_0661): high-affinity branched-chain amino acid transport protein (ABC superfamily, membrane) [K01998]
- livG (XNC2_0662): high-affinity branched-chain amino acid transport protein (ABC superfamily, atp_bind) [K01995]
- livF (XNC2_0663): high-affinity branched-chain amino acid transport protein (ABC superfamily, atp_bind) [K01996]
- XNC2_2451: conserved hypothetical protein [K20275]
- XNC2_2339: putative Trypsin [K20276]
- XNC2_p0030: conserved exported protein of unknown function [K20276]
- XNC2_1027: putative long-chain-fatty-acid--CoA ligase (Long-chain acyl-CoA synthetase) (LACS) [K01897; EC 6.2.1.3]
- fadD (XNC2_2113): acyl-CoA synthetase (long-chain-fatty-acid--CoA ligase) [K01897; EC 6.2.1.3]
- crp (XNC2_4188): transcriptional regulator, cyclic AMP receptor protein (CAMP-binding family), interacts with RNAP [K10914]
- zur (XNC2_3789): transcriptional repressor of Zn transport system (Fur family) [K09823]
- XNC2_2352: conserved hypothetical protein [K20331; EC 2.1.1.349]
- XNC2_1346: Methyltransferase [K20331; EC 2.1.1.349]
- XNC2_1954: hypothetical protein [K20331; EC 2.1.1.349]
- ribA (XNC2_2321): GTP cyclohydrolase II [K01497; EC 3.5.4.25]
- ribD (XNC2_0753): bifunctional: diaminohydroxyphosphoribosylaminopyrimidine deaminase (N-terminal); 5-amino-6-(5-phosphoribosylamino) uracil reductase [K11752; EC 3.5.4.26, 1.1.1.193]
- oppA (XNC2_2384): oligopeptide transport protein (ABC superfamily, peri_bind) [K15580]
- oppA (XNC2_2385): oligopeptide transport protein (ABC superfamily, peri_bind) [K15580]
- oppA (XNC2_0732): OppA-like, oligopeptide transport protein (ABC superfamily, peri_bind) [K15580]
- oppA (XNC2_0733): oligopeptide transport protein (ABC superfamily, peri_bind) [K15580]
- oppB (XNC2_2383): oligopeptide transport protein (ABC superfamily, membrane) [K15581]
- oppC (XNC2_2382): oligopeptide transport protein (ABC superfamily, membrane) [K15582]
- oppD (XNC2_2381): oligopeptide transport protein (ABC superfamily, atp_bind) [K15583]
- oppF (XNC2_2380): oligopeptide transport protein (ABC superfamily, atp_bind) [K10823]
- yidC (XNC2_4485): preprotein translocase, cooperates with SecYEG and SecDFyajC translocon, membrane component [K03217]
- secE (XNC2_4222): preprotein translocase, membrane component, transport across inner membrane (General Secretory Pathway) [K03073]
- secG (XNC2_0489): preprotein translocase, membrane component, transport across inner membrane (General Secretory Pathway) [K03075]
- secY (XNC2_0334): preprotein translocase, membrane component, transport across inner membrane (General Secretory Pathway) [K03076]
- yajC (XNC2_0748): preprotein translocase, auxillary membrane component (General Secretory Pathway) [K03210]
- secA (XNC2_1049): preprotein translocase, ATPase secretion component (General Secretory Pathway) [K03070; EC 7.4.2.8]
- ftsY (XNC2_0651): cell division protein: membrane binding (N-terminal); GTPase domain (C-terminal) [K03110]
- secB (XNC2_0145): molecular chaperone in protein export, enhances activity of SecA (General Secretory Pathway) [K03071]
- ffh (XNC2_1243): 4.5S-RNP protein, GTP-binding export factor, part of signal recognition particle with 4.5 RNA [K03106; EC 3.6.5.4]
